Vitamin B6 metabolism in Corynebacterium pseudotuberculosis Cp162
Subsystem of Path2Models BMID000000142446, a genome-scale metabolic model of Corynebacterium pseudotuberculosis Cp162. It holds 9 reactions and 5 genes.
The model assigns no subsystems; reactions are grouped by the KEGG pathway of their KEGG reaction, so a group may be only a fragment of its pathway. Arrows are two-way because the pipeline did not curate directions.

- H(+) + pyridoxamine 5'-phosphate(1-) + ADP <-> ATP + pyridoxaminium(1+) in the intracellular. ATP:pyridoxal 5'-phosphotransferase (EC 2.7.1.35), encoded by Cp162_1501. KEGG R02493.
- H2O + pyridoxamine 5'-phosphate(1-) <-> pyridoxaminium(1+) + phosphate in the intracellular. pyridoxamine-5'-phosphate phosphohydrolase (EC 3.1.3.74), encoded by Cp162_1501. KEGG R02494.
- H(+) + pyridoxine 5'-phosphate(2-) + ADP <-> ATP + pyridoxine in the intracellular. ATP:pyridoxine 5'-phosphotransferase (EC 2.7.1.-, 2.7.1.35), encoded by Cp162_1501. KEGG R01909.
- H2O + pyridoxine 5'-phosphate(2-) <-> pyridoxine + phosphate in the intracellular. pyridoxine-5'-phosphate phosphohydrolase (EC 3.1.3.74), encoded by Cp162_1501. KEGG R01911.
- H2O + 4-(phosphonooxy)-L-threonine <-> 4-hydroxy-L-threonine + phosphate in the intracellular. O-Phospho-4-hydroxy-L-threonine phospho-lyase (adding water) (EC 4.2.3.1), encoded by Cp162_1454. KEGG R05086.
- 2-oxoglutarate + 4-(phosphonooxy)-L-threonine <-> (R)-3-hydroxy-2-oxo-4-(phosphonatoooxy)butanoate + L-glutamate in the intracellular. O-Phospho-4-hydroxy-L-threonine:2-oxoglutarate aminotransferase (EC 2.6.1.52), encoded by Cp162_0601. KEGG R05085.
- H(+) + pyridoxal 5'-phosphate + 3 H2O + L-glutamate + phosphate <-> D-ribulose 5-phosphate(2-) + L-glutamine zwitterion + D-glyceraldehyde 3-phosphate in the intracellular. Pyridoxal 5-phosphate synthase (EC 4.3.3.6), encoded by Cp162_0135 or Cp162_0134. KEGG R07456.
- H(+) + pyridoxal 5'-phosphate + ADP <-> ATP + pyridoxal in the intracellular. ATP:pyridoxal 5'-phosphotransferase (EC 2.7.1.35), encoded by Cp162_1501. KEGG R00174.
- pyridoxal + phosphate <-> pyridoxal 5'-phosphate + H2O in the intracellular. pyridoxal-5'-phosphate phosphohydrolase (EC 3.1.3.74), encoded by Cp162_1501. KEGG R00173.

Genes: Cp162_0135, Cp162_0134, Cp162_1501, Cp162_1454, Cp162_0601